84112.3 (emmamglass/PATHGENN): Pentose and glucuronate interconversions
Organism: Eggerthella lenta
5 reactions and 6 genes.
The model file names no subsystems; reactions are grouped by the subsystem or pathway that their identifiers have in BiGG, VMH, KEGG or MetaCyc, so a group may be only a fragment of its pathway.
The model names genes by KEGG entries, such as ele:Elen_1838. These are probably homologs, not this organism's own genes.

1. 2,5-dioxopentanoate:NADP+ 5-oxidoreductase, EC 1.2.1.26, 1.2.1.3
   2,5-Dioxopentanoate + H2O + NADP ⇌ 2-Oxoglutarate + NADPH + 2 H+  (cytosol)
   Genes: ele:Elen_1838 or ele:Elen_2479

2. D-Altronate:NAD+ 3-oxidoreductase, EC 1.1.1.58
   D-Altronate + NAD ⇌ D-Tagaturonate + NADH + H+  (cytosol)
   Genes: sbu:SpiBuddy_3010

3. L-Xylulose 1-Phosphate Glycolaldehyde-Lyase (Glycerone-Phosphate-Forming), EC 4.1.2.19
   L-Xylulose 1-phosphate ⇌ Glycolaldehyde + Glycerone-phosphate  (cytosol)
   Genes: ele:Elen_1116

4. 2-Dehydro-3-Deoxy-D-Pentonate Glycolaldehyde-Lyase (Pyruvate-Forming), EC 4.1.2.28
   2-Dehydro-3-deoxy-D-xylonate ⇌ Pyruvate + Glycolaldehyde  (cytosol)
   Genes: evi:Echvi_1276

5. GALU, EC 2.7.7.9
   UTP + Glucose-1-phosphate ⇌ PPi + UDP-glucose  (cytosol)
   Genes: ele:Elen_2578

Genes: ele:Elen_1838, ele:Elen_2479, sbu:SpiBuddy_3010, ele:Elen_1116, evi:Echvi_1276, ele:Elen_2578